A KEGG organism pathway
Organism: Rhodopseudomonas sp. P2A-2r (Prokaryotes > Bacteria > Alphaproteobacteria > Rhodopseudomonas)
Derived from the reference map by orthology, which does not show that the pathway is active here.
Only part of this genome's gene assignments is listed here.

Reaction sequence 1 (genes listed for only part of it):
1) D-Glucose 1-phosphate => dTDP-glucose. dTTP + D-Glucose 1-phosphate <=> Diphosphate + dTDP-glucose (R02328, EC 2.7.7.24). Catalysed by glucose-1-phosphate thymidylyltransferase: rfbA (ONR75_25245).
2) dTDP-glucose => dTDP-4-oxo-6-deoxy-D-glucose. dTDP-glucose <=> dTDP-4-oxo-6-deoxy-D-glucose + H2O (R06513, EC 4.2.1.46). Catalysed by dTDP-glucose 4,6-dehydratase: rfbB (ONR75_25255).
3) dTDP-4-oxo-6-deoxy-D-glucose => dTDP-4-dehydro-beta-L-rhamnose. Reaction R06514.
4) dTDP-4-dehydro-beta-L-rhamnose => dTDP-L-rhamnose. dTDP-L-rhamnose + NADP+ <=> dTDP-4-dehydro-beta-L-rhamnose + NADPH + H+ (R02777, EC 1.1.1.133). Catalysed by dTDP-4-dehydrorhamnose reductase: rfbD (ONR75_25250).

Further reactions:
* D-Glucose 1-phosphate <=> D-Glucose 6-phosphate (R08639, EC 5.4.2.2). Catalysed by phosphoglucomutase: pgm (ONR75_07550); phosphomannomutase / phosphoglucomutase: ONR75_24580.
* 1D-myo-Inositol 3-phosphate => myo-Inositol. 1D-myo-Inositol 3-phosphate + H2O <=> myo-Inositol + Orthophosphate (R01187, EC 3.1.3.25). Catalysed by myo-inositol-1(or 4)-monophosphatase: ONR75_26405, ONR75_27015.

The pathway described above: Streptomycin biosynthesis - Rhodopseudomonas sp. P2A-2r
KEGG pathway rhor00521
Class: Metabolism > Biosynthesis of other secondary metabolites
